One subsystem of 374931.10 (emmamglass/PATHGENN), a genome-scale metabolic model of Haemophilus influenzae PittGG: 41 reactions and 15 genes.
The model file names no subsystems; reactions are grouped by the subsystem or pathway that their identifiers have in BiGG, VMH, KEGG or MetaCyc, so a group may be only a fragment of its pathway.
The model names genes by KEGG entries, such as hin:HI0971. These are probably homologs, not this organism's own genes.

1. ACCOACr, EC 6.4.1.2
   H2CO3 + ATP + Acetyl-CoA -> Malonyl-CoA + ADP + Phosphate + H+  (cytosol)
   Genes: hin:HI0971 or hih:NF38_03030 or hiq:CGSHiGG_08440 or hin:HI1260

2. FabD, EC 2.3.1.39, 2.3.1.85, 2.3.1.86
   H+ + Malonyl-CoA + ACP <-> Malonyl-acyl-carrierprotein- + CoA  (cytosol)
   Genes: hiq:CGSHiGG_03375

3. 3-oxo-hexanoyl-[acyl-carrier protein] synthase, EC 2.3.1.179, 2.3.1.180, 2.3.1.41
   Butyryl-ACP + Malonyl-acyl-carrierprotein- <-> 3-Oxohexanoyl-[acp] + CO2 + ACP  (cytosol)
   Genes: hin:HI1533

4. 3-Hydroxyhexanoyl-[Acyl-Carrier Protein] Reductase, EC 1.1.1.100, 2.3.1.85, 2.3.1.86
   NADP + D-3-Hydroxyhexanoyl-[acp] <-> NADPH + 3-Oxohexanoyl-[acp]  (cytosol)
   Genes: hiq:CGSHiGG_03370

5. 3-oxoacyl-[acyl-carrier-protein] synthase, EC 2.3.1.179, 2.3.1.180, 2.3.1.41
   Myristoyl-ACP + Malonyl-acyl-carrierprotein- <-> 3-oxohexadecanoyl-acp + CO2 + ACP  (cytosol)
   Genes: hin:HI1533

6. (3R)-3-Hydroxypalmitoyl-[acyl-carrier-protein]:NADP+ oxidoreductase, EC 1.1.1.100, 2.3.1.85, 2.3.1.86
   NADP + 2 H+ + R-3-hydroxypalmitoyl-acyl-carrierprotein- <-> NADPH + 3-oxohexadecanoyl-acp  (cytosol)
   Genes: hiq:CGSHiGG_03370

7. 3-oxo-decanoyl-[acyl-carrier protein] synthase, EC 2.3.1.179, 2.3.1.180, 2.3.1.41
   Octanoyl-ACP + Malonyl-acyl-carrierprotein- <-> 3-oxodecanoyl-acp + CO2 + ACP  (cytosol)
   Genes: hin:HI1533

8. (3R)-3-Hydroxydecanoyl-[acyl-carrier-protein]:NADP+ oxidoreductase, EC 1.1.1.100, 2.3.1.85, 2.3.1.86
   NADP + (R)-3-Hydroxydecanoyl-[acyl-carrier protein] <-> NADPH + H+ + 3-oxodecanoyl-acp  (cytosol)
   Genes: hiq:CGSHiGG_03370

9. Beta-Ketoacyl-Acp Synthetase, EC 2.3.1.179, 2.3.1.180, 2.3.1.41
   Dodecanoyl-ACP + Malonyl-acyl-carrierprotein- <-> 3-oxotetradecanoyl-acp + CO2 + ACP  (cytosol)
   Genes: hin:HI1533

10. 3-Oxo-Meristoyl-[Acyl-Carrier Protein] Reductase, EC 1.1.1.100, 2.3.1.85, 2.3.1.86
   NADP + HMA <-> NADPH + 3-oxotetradecanoyl-acp  (cytosol)
   Genes: hiq:CGSHiGG_03370

11. 3-oxo-octanoyl-[acyl-carrier protein] synthase, EC 2.3.1.179, 2.3.1.180, 2.3.1.41
   Hexanoyl-ACP + H+ + Malonyl-acyl-carrierprotein- <-> 3-oxooctanoyl-acp + CO2 + ACP  (cytosol)
   Genes: hin:HI1533

12. (3R)-3-Hydroxyoctanoyl-[acyl-carrier-protein]:NADP+ oxidoreductase, EC 1.1.1.100, 2.3.1.85, 2.3.1.86
   NADP + (R)-3-Hydroxyoctanoyl-[acyl-carrier protein] <-> NADPH + H+ + 3-oxooctanoyl-acp  (cytosol)
   Genes: hiq:CGSHiGG_03370

13. Acetoacetyl-[Acyl-Carrier Protein] Synthase, EC 2.3.1.179, 2.3.1.180, 2.3.1.41
   Acetyl-ACP + Malonyl-acyl-carrierprotein- <-> Acetoacetyl-ACP + CO2 + ACP  (cytosol)
   Genes: hin:HI1533

14. (3R)-3-Hydroxybutanoyl-[acyl-carrier protein]:NADP+ oxidoreductase, EC 1.1.1.100, 2.3.1.85, 2.3.1.86
   NADP + (R)-3-Hydroxybutanoyl-[acyl-carrier protein] <-> NADPH + Acetoacetyl-ACP  (cytosol)
   Genes: hiq:CGSHiGG_03370

15. 3-oxo-dodecanoyl-[acyl-carrier protein] synthase, EC 2.3.1.179, 2.3.1.180, 2.3.1.41
   Decanoyl-ACP + Malonyl-acyl-carrierprotein- <-> 3-oxododecanoyl-acp + CO2 + ACP  (cytosol)
   Genes: hin:HI1533

16. 3-Oxo-Dodecanoyl-[Acyl-Carrier Protein] Reductase, EC 1.1.1.100, 2.3.1.85, 2.3.1.86
   NADP + D-3-Hydroxydodecanoyl-[acp] <-> NADPH + 3-oxododecanoyl-acp  (cytosol)
   Genes: hiq:CGSHiGG_03370

17. 3-Oxoacyl-[Acyl-Carrier-Protein] Synthase Homolog, EC 2.3.1.-, 2.3.1.179, 2.3.1.41
   hexadecanoyl-acp + H+ + Malonyl-acyl-carrierprotein- <-> 3-Oxostearoyl-[acp] + CO2 + ACP  (cytosol)
   Genes: hin:HI1533

18. acetyl-CoA:[acyl-carrier-protein] S-acetyltransferase, EC 2.3.1.179, 2.3.1.180, 2.3.1.38
   Acetyl-CoA + ACP -> CoA + Acetyl-ACP  (cytosol)

19. Fatty-Acid Synthase, EC 2.3.1.85, 2.3.1.86, 4.2.1.58
   (R)-3-Hydroxyoctanoyl-[acyl-carrier protein] <-> (2E)-Octenoyl-[acp] + H2O  (cytosol)
   Genes: hin:HI1325 or hip:CGSHiEE_06770

20. Enoyl-[Acyl-Carrier-Protein] Reductase (Nadph) (N-C8:0), EC 1.3.1.10, 1.3.1.39, 2.3.1.85
   NADPH + H+ + (2E)-Octenoyl-[acp] <-> NADP + Octanoyl-ACP  (cytosol)
   Genes: hiq:CGSHiGG_02410 or hin:HI1734

21. Trans Oct-2-Enoyl-[Acp] Reductase, EC 1.3.1.9, 2.3.1.86
   NAD + Octanoyl-ACP <-> NADH + H+ + (2E)-Octenoyl-[acp]  (cytosol)
   Genes: hiq:CGSHiGG_02410 or hin:HI1734

22. Fatty-Acid Synthase, EC 2.3.1.85, 2.3.1.86, 4.2.1.58
   D-3-Hydroxyhexanoyl-[acp] <-> (2E)-Hexenoyl-[acp] + H2O  (cytosol)
   Genes: hin:HI1325 or hip:CGSHiEE_06770

23. Enoyl-[Acyl-Carrier-Protein] Reductase (Nadph) (N-C6:0), EC 1.3.1.10, 1.3.1.39, 2.3.1.85
   NADPH + H+ + (2E)-Hexenoyl-[acp] <-> NADP + Hexanoyl-ACP  (cytosol)
   Genes: hiq:CGSHiGG_02410 or hin:HI1734

24. Trans Hex-2-Enoyl-[Acp]-Reductase, EC 1.3.1.9, 2.3.1.86
   NAD + Hexanoyl-ACP <-> NADH + H+ + (2E)-Hexenoyl-[acp]  (cytosol)
   Genes: hiq:CGSHiGG_02410 or hin:HI1734

25. Fatty-Acid Synthase, EC 2.3.1.85, 2.3.1.86, 4.2.1.58
   (R)-3-Hydroxydecanoyl-[acyl-carrier protein] <-> H2O + H+ + (2E)-Decenoyl-[acp]  (cytosol)
   Genes: hin:HI1325 or hip:CGSHiEE_06770

26. decenoyl-[acyl-carrier-protein] delta2-trans-delta3-cis-isomerase, EC 5.3.3.14
   (2E)-Decenoyl-[acp] <-> cis-3-Decenoyl-[acyl-carrier protein]  (cytosol)
   Genes: hin:HI1325

27. 2enoyl-acp reductase (c10:0), EC 1.3.1.9, 2.3.1.86
   NAD + Decanoyl-ACP <-> NADH + 2 H+ + (2E)-Decenoyl-[acp]  (cytosol)
   Genes: hiq:CGSHiGG_02410 or hin:HI1734

28. Enoyl-[Acyl-Carrier-Protein] Reductase (Nadph) (N-C10:0), EC 1.3.1.10, 2.3.1.85
   NADPH + 2 H+ + (2E)-Decenoyl-[acp] <-> NADP + Decanoyl-ACP  (cytosol)
   Genes: hiq:CGSHiGG_02410 or hin:HI1734

29. Crotonoyl-[Acyl-Carrier-Protein] Hydratase, EC 4.2.1.58
   (R)-3-Hydroxybutanoyl-[acyl-carrier protein] <-> But-2-enoyl-[acyl-carrier protein] + H2O  (cytosol)
   Genes: hin:HI1325 or hip:CGSHiEE_06770

30. 2enoyl-acp reductase (c4:0), EC 1.3.1.9, 2.3.1.86
   NAD + Butyryl-ACP <-> NADH + 2 H+ + But-2-enoyl-[acyl-carrier protein]  (cytosol)
   Genes: hiq:CGSHiGG_02410 or hin:HI1734

31. Enoyl-[Acyl-Carrier-Protein] Reductase (Nadph) (N-C4:0), EC 1.3.1.10
   NADPH + 2 H+ + But-2-enoyl-[acyl-carrier protein] <-> NADP + Butyryl-ACP  (cytosol)
   Genes: hiq:CGSHiGG_02410 or hin:HI1734

32. Fatty-Acid Synthase, EC 2.3.1.85, 2.3.1.86, 4.2.1.58
   D-3-Hydroxydodecanoyl-[acp] <-> (2E)-Dodecenoyl-[acp] + H2O  (cytosol)
   Genes: hin:HI1325 or hip:CGSHiEE_06770

33. Trans Dodec-2-Enoyl-[Acp] Reductase, EC 1.3.1.9, 2.3.1.86
   NAD + Dodecanoyl-ACP <-> NADH + 2 H+ + (2E)-Dodecenoyl-[acp]  (cytosol)
   Genes: hiq:CGSHiGG_02410 or hin:HI1734

34. Enoyl-[Acyl-Carrier-Protein] Reductase (Nadph) (N-C12:0), EC 1.3.1.10, 1.3.1.39, 2.3.1.85
   NADPH + 2 H+ + (2E)-Dodecenoyl-[acp] <-> NADP + Dodecanoyl-ACP  (cytosol)
   Genes: hiq:CGSHiGG_02410 or hin:HI1734

35. Fatty-Acid Synthase, EC 2.3.1.85, 2.3.1.86, 4.2.1.59
   HMA <-> (2E)-Tetradecenoyl-[acp] + H2O  (cytosol)
   Genes: hin:HI1325 or hip:CGSHiEE_06770

36. C-acyltransferase(decarboxylating, oxoacyl- and enoyl-reducing), EC 1.3.1.9, 2.3.1.86
   NAD + Myristoyl-ACP <-> NADH + 2 H+ + (2E)-Tetradecenoyl-[acp]  (cytosol)
   Genes: hiq:CGSHiGG_02410 or hin:HI1734

37. C-acyltransferase(decarboxylating, oxoacyl- and enoyl-reducing and, EC 1.3.1.10, 2.3.1.85
   NADP + Myristoyl-ACP <-> NADPH + 2 H+ + (2E)-Tetradecenoyl-[acp]  (cytosol)
   Genes: hiq:CGSHiGG_02410 or hin:HI1734

38. Fatty-Acid Synthase, EC 2.3.1.85, 2.3.1.86, 4.2.1.61
   R-3-hydroxypalmitoyl-acyl-carrierprotein- + 2 H+ <-> (2E)-Hexadecenoyl-[acp] + H2O  (cytosol)
   Genes: hin:HI1325 or hip:CGSHiEE_06770

39. Hexadecanoyl-[Acyl-Carrier Protein:Malonyl-Coa, EC 1.3.1.10, 2.3.1.85
   NADPH + H+ + (2E)-Hexadecenoyl-[acp] <-> NADP + hexadecanoyl-acp  (cytosol)
   Genes: hiq:CGSHiGG_02410 or hin:HI1734

40. 2enoyl-acp reductase (c16:0), EC 1.3.1.9, 2.3.1.86
   NAD + hexadecanoyl-acp <-> NADH + H+ + (2E)-Hexadecenoyl-[acp]  (cytosol)
   Genes: hiq:CGSHiGG_02410 or hin:HI1734

41. Acyl-Coenzyme A Ligase, EC 6.2.1.3
   Palmitate + ATP + CoA -> Palmitoyl-CoA + PPi + AMP + H+  (cytosol)
   Genes: hiq:CGSHiGG_02470 or hit:NTHI0510 or bgm:CAL15_20670 or hik:HifGL_001720

Genes: hin:HI0971, hih:NF38_03030, hiq:CGSHiGG_08440, hin:HI1260, hin:HI1325, hip:CGSHiEE_06770, hiq:CGSHiGG_03375, hin:HI1533, hiq:CGSHiGG_02470, hit:NTHI0510, bgm:CAL15_20670, hik:HifGL_001720, hiq:CGSHiGG_03370, hiq:CGSHiGG_02410, hin:HI1734

Subsystem: Fatty acid biosynthesis